A KEGG organism pathway
Organism: Syntrophus aciditrophicus (Prokaryotes > Bacteria > Thermodesulfobacteriota > Syntrophus)
Genes are placed on KEGG's reference pathway by orthology. The organism may not use every step.

[Reactions]
* Hydrogen sulfide => L-Cysteine. O-Acetyl-L-serine + Hydrogen sulfide <=> L-Cysteine + Acetate (R00897, EC 2.5.1.47). Catalysed by cysteine synthase: SYN_00446, SYN_01253.

Name of this pathway: Sulfur cycle - Syntrophus aciditrophicus
KEGG pathway sat01320
Class: Pathway map

[Modules complete in this genome]
* Cysteine biosynthesis, serine => cysteine (M00021)
